Cardiolipin Biosynthesis CL(22:5(7Z,10Z,13Z,16Z,19Z)/18:2(9Z,12Z)/20:3(11Z,14Z,17Z)/22:5(4Z,7Z,10Z,13Z,16Z)) (SMP0325552)

Organism: Mus musculus
Category: Metabolite Pathway / Metabolic

Summary
Cardiolipin (CL) is an important component of the inner mitochondrial membrane where it constitutes about 20% of the total lipid composition. It is essential for the optimal function of numerous enzymes that are involved in mitochondrial energy metabolism (Wikipedia). Cardiolipin biosynthesis occurs mainly in the mitochondria, but there also exists an alternative synthesis route for CDP-diacylglycerol that takes place in the endoplasmic reticulum. This second route may supplement this pathway. All membrane-localized enzymes are coloured dark green in the image. First, dihydroxyacetone phosphate (or glycerone phosphate) from glycolysis is used by the cytosolic enzyme glycerol-3-phosphate dehydrogenase [NAD(+)] to synthesize sn-glycerol 3-phosphate. Second, the mitochondrial outer membrane enzyme glycerol-3-phosphate acyltransferase esterifies an acyl-group to the sn-1 position of sn-glycerol 3-phosphate to form 1-acyl-sn-glycerol 3-phosphate (lysophosphatidic acid or LPA). Third, the enzyme 1-acyl-sn-glycerol-3-phosphate acyltransferase converts LPA into phosphatidic acid (PA or 1,2-diacyl-sn-glycerol 3-phosphate) by esterifying an acyl-group to the sn-2 position of the glycerol backbone. PA is then transferred to the inner mitochondrial membrane to continue cardiolipin synthesis. Fourth, magnesium-dependent phosphatidate cytidylyltransferase catalyzes the conversion of PA into CDP-diacylglycerol. Fifth, CDP-diacylglycerol--glycerol-3-phosphate 3-phosphatidyltransferase synthesizes phosphatidylglycerophosphate (PGP). Sixth, phosphatidylglycerophosphatase and protein-tyrosine phosphatase dephosphorylates PGP to form phosphatidylglycerol (PG). Last, cardiolipin synthase catalyzes the synthesis of cardiolipin by transferring a phosphatidyl group from a second CDP-diacylglycerol to PG. It requires a divalent metal cation cofactor.

Proteins
Glycerol-3-phosphate dehydrogenase [NAD(+)], cytoplasmic (Gpd1, P13707); Glycerol-3-phosphate dehydrogenase [NAD(+)], cytoplasmic (Gpd1, Q5DTS5); 1-Acyl-sn-glycerol-3-phosphate acyltransferase epsilon (Agpat5, Q9D1E8); 1-acyl-sn-glycerol-3-phosphate acyltransferase epsilon (Agpat5, Q8CGN6); Phosphatidate cytidylyltransferase 2 (Cds2, Q99L43); Phosphatidate cytidylyltransferase 2 (Cds2, Q6NSU1); CDP-diacylglycerol--glycerol-3-phosphate 3-phosphatidyltransferase, mitochondrial (Pgs1, Q8BHF7); CDP-diacylglycerol--glycerol-3-phosphate 3-phosphatidyltransferase, mitochondrial (Pgs1, Q8R4R7); Phosphatidylglycerophosphatase and protein-tyrosine phosphatase 1 (Ptpmt1, Q66GT5); Phosphatidylglycerophosphatase and protein-tyrosine phosphatase 1 (Ptpmt1, Q9D622); Glycerol-3-phosphate acyltransferase; Cardiolipin synthase

Genes in the diagram
Gpam, Crls1

Metabolites
CDP-DG(22:5(7Z,10Z,13Z,16Z,19Z)/18:2(9Z,12Z)); Clupanodonoyl-CoA; Coenzyme A; Cytidine monophosphate; Cytidine triphosphate; Dihydroxyacetone phosphate; Glycerol 3-phosphate; Hydrogen Ion; Linoleoyl-CoA; LysoPA(22:5(7Z,10Z,13Z,16Z,19Z)/0:0); NAD; NADH; PA(22:5(7Z,10Z,13Z,16Z,19Z)/18:2(9Z,12Z)); PG(16:0/16:0); PGP(22:5(7Z,10Z,13Z,16Z,19Z)/18:2(9Z,12Z)); Phosphate; Pyrophosphate; Water

Reactions among these elements
1. Dihydroxyacetone phosphate + NADH => Glycerol 3-phosphate + NAD; enzyme: Glycerol-3-phosphate dehydrogenase [NAD(+)], cytoplasmic (Gpd1)
2. Clupanodonoyl-CoA + Glycerol 3-phosphate => Coenzyme A + LysoPA(22:5(7Z,10Z,13Z,16Z,19Z)/0:0); enzyme: Glycerol-3-phosphate acyltransferase (Gpam)
3. LysoPA(22:5(7Z,10Z,13Z,16Z,19Z)/0:0) + Linoleoyl-CoA => PA(22:5(7Z,10Z,13Z,16Z,19Z)/18:2(9Z,12Z)) + Coenzyme A; enzyme: 1-Acyl-sn-glycerol-3-phosphate acyltransferase epsilon (Agpat5)
4. Cytidine triphosphate + PA(22:5(7Z,10Z,13Z,16Z,19Z)/18:2(9Z,12Z)) => Pyrophosphate + CDP-DG(22:5(7Z,10Z,13Z,16Z,19Z)/18:2(9Z,12Z)); enzyme: Phosphatidate cytidylyltransferase 2 (Cds2)
5. CDP-DG(22:5(7Z,10Z,13Z,16Z,19Z)/18:2(9Z,12Z)) + Glycerol 3-phosphate => PGP(22:5(7Z,10Z,13Z,16Z,19Z)/18:2(9Z,12Z)) + Cytidine monophosphate; enzyme: CDP-diacylglycerol--glycerol-3-phosphate 3-phosphatidyltransferase, mitochondrial (Pgs1)

References
PMID 3027100, PMID 3755721, PMID 3015943, PMID 1721057, PMID 16682971, PMID 16141072